Reactions with no subsystem in Komagataella phaffii GS115 (part 40 of 128)
Subsystem of pcSecPichia (edkerk/pcSecYeastSpecies), a genome-scale metabolic model of Komagataella phaffii GS115. It holds 18061 reactions and 849 genes.

6907. PAS chr3 0922 M8 GLNG Golgi N linked glycosylation II sec MPOLI complex (PAS_chr3_0922_GLNG_Golgi_N_linked_glycosylation_II_sec_MPOLI_complex)
   1.8 GDP-D-mannose + PAS_chr3_0922_M8_GNG_G1 → 1.8 GDP + PAS_chr3_0922_M8_GNG_G2  (Golgi)

6908. PAS chr3 0922 M8 GLNG Golgi N linked glycosylation III sec MPoLII complex (PAS_chr3_0922_GLNG_Golgi_N_linked_glycosylation_III_sec_MPoLII_complex)
   6 GDP-D-mannose + PAS_chr3_0922_M8_GNG_G2 → 6 GDP + PAS_chr3_0922_M8_GNG_G3  (Golgi)

6909. PAS chr3 0922 M8 GLNG Golgi N linked glycosylation II sec Mnn2pA complex (PAS_chr3_0922_GLNG_Golgi_N_linked_glycosylation_II_sec_Mnn2pA_complex)
   0.2 GDP-D-mannose + PAS_chr3_0922_M8_GNG_G3 → 0.2 GDP + PAS_chr3_0922_M8_GNG_G4  (Golgi)

6910. PAS_chr3_0922_M8_GNG_G4 Mature (PAS_chr3_0922_Mature)
   PAS_chr3_0922_M8_GNG_G4 → PAS_chr3_0922_M8_GNG_G4_mature  (Golgi)

6911. PAS chr3 0922 M8 GLNG Golgi N linked glycosylation II sec Mnn2pB complex (PAS_chr3_0922_GLNG_Golgi_N_linked_glycosylation_II_sec_Mnn2pB_complex)
   0.2 GDP-D-mannose + PAS_chr3_0922_M8_GNG_G3 → 0.2 GDP + PAS_chr3_0922_M8_GNG_G4  (Golgi)

6912. PAS chr3 0922 M8 GLNG Golgi N linked glycosylation II sec Mnn2pC complex (PAS_chr3_0922_GLNG_Golgi_N_linked_glycosylation_II_sec_Mnn2pC_complex)
   0.2 GDP-D-mannose + PAS_chr3_0922_M8_GNG_G3 → 0.2 GDP + PAS_chr3_0922_M8_GNG_G4  (Golgi)

6913. PAS_chr3_0929_degradation_misfolding_c
   PAS_chr3_0929_misfolding → PAS_chr3_0929_subunit  (cytoplasm)

6914. r_PAS_chr3_0929_subunit_degradation
   1861 H2O + 1861 ATP + PAS_chr3_0929_subunit → 1861 H+ + 1861 Phosphate + 58 L-Glutamine + 98 L-Glutamate + 1861 ADP + 18 L-Methionine + 115 L-Serine + 69 L-Alanine + 109 L-Aspartate + 61 Glycine + 79 L-Asparagine + 57 L-Arginine + 20 L-Tryptophan + 74 L-Phenylalanine + 91 L-Lysine + 59 L-Tyrosine + 72 L-Threonine + 9 L-Cysteine + 152 L-Leucine + 26 L-Histidine + 89 L-Valine + 59 L-Proline + 118 L-Isoleucine  (cytoplasm)

6915. PAS chr3 0929 M8 GLNG Golgi N linked glycosylation I sec Och1p complex (PAS_chr3_0929_GLNG_Golgi_N_linked_glycosylation_I_sec_Och1p_complex)
   2 GDP-D-mannose + PAS_chr3_0929_M8 → 2 GDP + PAS_chr3_0929_M8_GNG_G1  (Golgi)

6916. PAS chr3 0929 M8 GLNG Golgi N linked glycosylation II sec MPOLI complex (PAS_chr3_0929_GLNG_Golgi_N_linked_glycosylation_II_sec_MPOLI_complex)
   3.6 GDP-D-mannose + PAS_chr3_0929_M8_GNG_G1 → 3.6 GDP + PAS_chr3_0929_M8_GNG_G2  (Golgi)

6917. PAS chr3 0929 M8 GLNG Golgi N linked glycosylation III sec MPoLII complex (PAS_chr3_0929_GLNG_Golgi_N_linked_glycosylation_III_sec_MPoLII_complex)
   12 GDP-D-mannose + PAS_chr3_0929_M8_GNG_G2 → 12 GDP + PAS_chr3_0929_M8_GNG_G3  (Golgi)

6918. PAS chr3 0929 M8 GLNG Golgi N linked glycosylation II sec Mnn2pA complex (PAS_chr3_0929_GLNG_Golgi_N_linked_glycosylation_II_sec_Mnn2pA_complex)
   0.4 GDP-D-mannose + PAS_chr3_0929_M8_GNG_G3 → 0.4 GDP + PAS_chr3_0929_M8_GNG_G4  (Golgi)

6919. PAS_chr3_0929_M8_GNG_G4 Mature (PAS_chr3_0929_Mature)
   PAS_chr3_0929_M8_GNG_G4 → PAS_chr3_0929_M8_GNG_G4_mature  (Golgi)

6920. PAS chr3 0929 M8 GLNG Golgi N linked glycosylation II sec Mnn2pB complex (PAS_chr3_0929_GLNG_Golgi_N_linked_glycosylation_II_sec_Mnn2pB_complex)
   0.4 GDP-D-mannose + PAS_chr3_0929_M8_GNG_G3 → 0.4 GDP + PAS_chr3_0929_M8_GNG_G4  (Golgi)

6921. PAS chr3 0929 M8 GLNG Golgi N linked glycosylation II sec Mnn2pC complex (PAS_chr3_0929_GLNG_Golgi_N_linked_glycosylation_II_sec_Mnn2pC_complex)
   0.4 GDP-D-mannose + PAS_chr3_0929_M8_GNG_G3 → 0.4 GDP + PAS_chr3_0929_M8_GNG_G4  (Golgi)

6922. PAS_chr3_0929_M8_GNG_G4_mature_GLER3_final demand (PAS_chr3_0929_GLER3_Final_demand)
   PAS_chr3_0929_mature → PAS_chr3_0929_folding  (endoplasmic reticulum)

6923. PAS_chr3_0937 folding into m (PAS_chr3_0937_folding_m)
   PAS_chr3_0937_peptide → PAS_chr3_0937_folding  (mitochondrion)

6924. PAS_chr3_0937 Misfolding (PAS_chr3_0937_misfold_m)
   PAS_chr3_0937_folding → PAS_chr3_0937_misfolding  (mitochondrion)

6925. PAS_chr3_0937 Misfolding (PAS_chr3_0937_degradation_misfolding_m)
   PAS_chr3_0937_misfolding → PAS_chr3_0937_subunit  (mitochondrion)

6926. PAS chr3 0939 ERAD misfold sec Kar2p complex (PAS_chr3_0939_misfold_ERAD_sec_Kar2p_complex)
   9 ATP + 9 H2O + PAS_chr3_0939 → 9 ADP + 9 Phosphate + 9 H+ + PAS_chr3_0939_misf  (endoplasmic reticulum)

6927. PAS_chr3_0939_ERAD2B
   PAS_chr3_0939_misf → PAS_chr3_0939_misf_G1  (endoplasmic reticulum)

6928. PAS_chr3_0939_ER no real function3 (PAS_chr3_0939_ERAD3B)
   PAS_chr3_0939_misf_G1 → PAS_chr3_0939_misf_G2  (endoplasmic reticulum)

6929. PAS_chr3_0939_ER no real function4 (PAS_chr3_0939_ERAD4B)
   PAS_chr3_0939_misf_G2 → PAS_chr3_0939_misf_G3  (endoplasmic reticulum)

6930. PAS chr3 0939 GPImisfoldII (PAS_chr3_0939_ERAD5B)
   PAS_chr3_0939_misf_G3 → PAS_chr3_0939_misf_G4  (endoplasmic reticulum)

6931. PAS chr3 0939 sec Ubc6p Ubc7p Hrd1p Hrd3p Der1p complex (PAS_chr3_0939_ERADM_sec_Ubc6p_Ubc7p_Hrd1p_Hrd3p_Der1p_complex)
   PAS_chr3_0939_misf_G4 → PAS_chr3_0939_misf_G5  (endoplasmic reticulum)

6932. PAS_chr3_0939_ERADM2_sec_Ubc6p_Ubc7p_Doa10p_complex
   PAS_chr3_0939_misf_G4 → PAS_chr3_0939_misf_G5  (endoplasmic reticulum)

6933. PAS_chr3_0939_cycle_accumulation
   PAS_chr3_0939_misf → PAS_chr3_0939_misf2  (endoplasmic reticulum)

6934. PAS chr3 0939 cycle accumulation sec acc kar2p complex (PAS_chr3_0939_cycle_accumulation_sec_acc_Kar2p_complex)
   90 ATP + 90 H2O + PAS_chr3_0939_misf2 → 90 ADP + 90 Phosphate + 90 H+ + PAS_chr3_0939_misfolding_acc  (endoplasmic reticulum)

6935. PAS chr3 0939 ERAD sec Dsk2p Rad23p Uba1p complex (PAS_chr3_0939_ERAD7C_sec_Dsk2p_Rad23p_Uba1p_complex)
   PAS_chr3_0939_misf_G6 → PAS_chr3_0939_misfolding  (cytoplasm)

6936. PAS_chr3_0939_degradation_misfolding_c
   PAS_chr3_0939_misfolding → PAS_chr3_0939_subunit  (cytoplasm)

6937. r_PAS_chr3_0939_subunit_degradation
   468 H2O + 468 ATP + PAS_chr3_0939_subunit → 468 H+ + 468 Phosphate + 12 L-Glutamine + 14 L-Glutamate + 468 ADP + 7 L-Methionine + 24 L-Serine + 24 L-Alanine + 15 L-Aspartate + 11 Glycine + 15 L-Asparagine + 11 L-Arginine + 7 L-Tryptophan + 27 L-Phenylalanine + 20 L-Lysine + 17 L-Tyrosine + 22 L-Threonine + 4 L-Cysteine + 45 L-Leucine + 19 L-Histidine + 25 L-Valine + 23 L-Proline + 19 L-Isoleucine  (cytoplasm)

6938. PAS_chr3_0939_COPII_TransM_ERGL1B_sec_Sec12p_Sar1p_Sec23p_Sec24p_Bet1p_Bos1p_complex Pre budding complex forming for soluble proteins (PAS_chr3_0939_COPII_TransM_ERGL1B_sec_Sec12p_Sar1p_Sec23p_Sec24p_Bet1p_Bos1p_complex)
   H2O + GTP + PAS_chr3_0939 → Phosphate + H+ + GDP + PAS_chr3_0939_COP_coated  (endoplasmic reticulum)

6939. PAS_chr3_0939_COPII_TransM_ERGL1B_sec_Sec12p_Sar1p_Shl23p_Lst1p_Bet1p_Bos1p_complex Pre budding complex forming for soluble proteins (PAS_chr3_0939_COPII_TransM_ERGL1B_sec_Sec12p_Sar1p_Shl23p_Lst1p_Bet1p_Bos1p_complex)
   H2O + GTP + PAS_chr3_0939 → Phosphate + H+ + GDP + PAS_chr3_0939_COP_coated  (endoplasmic reticulum)

6940. PAS_chr3_0939 Mature (PAS_chr3_0939_Mature)
   PAS_chr3_0939 → PAS_chr3_0939_mature  (Golgi)

6941. PAS_chr3_0942 folding into n (PAS_chr3_0942_folding_n)
   PAS_chr3_0942_peptide → PAS_chr3_0942_folding  (nucleus)

6942. PAS_chr3_0942 Misfolding (PAS_chr3_0942_misfold_n)
   PAS_chr3_0942_folding → PAS_chr3_0942_misfolding  (nucleus)

6943. PAS_chr3_0942 Misfolding (PAS_chr3_0942_degradation_misfolding_n)
   PAS_chr3_0942_misfolding → PAS_chr3_0942_subunit  (nucleus)

6944. PAS_chr3_0944_degradation_misfolding_c
   PAS_chr3_0944_misfolding → PAS_chr3_0944_subunit  (cytoplasm)

6945. r_PAS_chr3_0944_subunit_degradation
   252 H2O + 252 ATP + PAS_chr3_0944_subunit → 252 H+ + 252 Phosphate + 7 L-Glutamine + 8 L-Glutamate + 252 ADP + 4 L-Methionine + 17 L-Serine + 6 L-Alanine + 7 L-Aspartate + 15 Glycine + 7 L-Asparagine + 10 L-Arginine + 3 L-Tryptophan + 6 L-Phenylalanine + 12 L-Lysine + 7 L-Tyrosine + 7 L-Threonine + 4 L-Cysteine + 30 L-Leucine + 3 L-Histidine + 23 L-Valine + 8 L-Proline + 11 L-Isoleucine  (cytoplasm)

6946. PAS chr3 0944 OG M1 GLOG Golgi O linked manosylation I sec KTR complex (PAS_chr3_0944_GLOG_Golgi_O_linked_manosylation_I_sec_KTR_complex)
   2 GDP-D-mannose + PAS_chr3_0944_OG_M1 → 2 GDP + PAS_chr3_0944_OG_M1_GOG_G1  (Golgi)

6947. PAS_chr3_0944_OG_M1_GOG_G1 Mature (PAS_chr3_0944_Mature)
   PAS_chr3_0944_OG_M1_GOG_G1 → PAS_chr3_0944_OG_M1_GOG_G1_mature  (Golgi)

6948. PAS chr3 0957 ERAD misfold sec Kar2p complex (PAS_chr3_0957_misfold_ERAD_sec_Kar2p_complex)
   13 ATP + 13 H2O + PAS_chr3_0957 → 13 ADP + 13 Phosphate + 13 H+ + PAS_chr3_0957_misf  (endoplasmic reticulum)

6949. PAS_chr3_0957_ERAD2B
   PAS_chr3_0957_misf → PAS_chr3_0957_misf_G1  (endoplasmic reticulum)

6950. PAS_chr3_0957_ER no real function3 (PAS_chr3_0957_ERAD3B)
   PAS_chr3_0957_misf_G1 → PAS_chr3_0957_misf_G2  (endoplasmic reticulum)

6951. PAS_chr3_0957_ER no real function4 (PAS_chr3_0957_ERAD4B)
   PAS_chr3_0957_misf_G2 → PAS_chr3_0957_misf_G3  (endoplasmic reticulum)

6952. PAS chr3 0957 GPImisfoldII (PAS_chr3_0957_ERAD5B)
   PAS_chr3_0957_misf_G3 → PAS_chr3_0957_misf_G4  (endoplasmic reticulum)

6953. PAS_chr3_0957_Survaliancecplx formation of misfoled protein_Yos9p_Hrd3p_Hrd1p_Usa1p_Der1p (PAS_chr3_0957_ERADL_sec_Ubc6p_Ubc7p_Yos9p_Hrd1p_Hrd3p_Der1p_Usa1p_complex)
   PAS_chr3_0957_misf_G4 → PAS_chr3_0957_misf_G5  (endoplasmic reticulum)

6954. PAS_chr3_0957_cycle_accumulation
   PAS_chr3_0957_misf → PAS_chr3_0957_misf2  (endoplasmic reticulum)

6955. PAS chr3 0957 cycle accumulation sec acc kar2p complex (PAS_chr3_0957_cycle_accumulation_sec_acc_Kar2p_complex)
   130 ATP + 130 H2O + PAS_chr3_0957_misf2 → 130 ADP + 130 Phosphate + 130 H+ + PAS_chr3_0957_misfolding_acc  (endoplasmic reticulum)

6956. PAS chr3 0957 ERAD sec Dsk2p Rad23p Uba1p complex (PAS_chr3_0957_ERAD7C_sec_Dsk2p_Rad23p_Uba1p_complex)
   PAS_chr3_0957_misf_G6 → PAS_chr3_0957_misfolding  (cytoplasm)

6957. PAS_chr3_0957_degradation_misfolding_c
   PAS_chr3_0957_misfolding → PAS_chr3_0957_subunit  (cytoplasm)

6958. r_PAS_chr3_0957_subunit_degradation
   642 H2O + 642 ATP + PAS_chr3_0957_subunit → 642 H+ + 642 Phosphate + 14 L-Glutamine + 25 L-Glutamate + 642 ADP + 14 L-Methionine + 35 L-Serine + 21 L-Alanine + 31 L-Aspartate + 31 Glycine + 20 L-Asparagine + 22 L-Arginine + 10 L-Tryptophan + 29 L-Phenylalanine + 36 L-Lysine + 20 L-Tyrosine + 32 L-Threonine + 5 L-Cysteine + 52 L-Leucine + 15 L-Histidine + 35 L-Valine + 29 L-Proline + 19 L-Isoleucine  (cytoplasm)

6959. PAS_chr3_0957_s_COPII_normal_ERGL1A_sec_Sec12p_Sar1p_Sec23p_Sec24p_Erv29p_Bet1p_Bos1p_complex Pre budding complex forming for soluble proteins (PAS_chr3_0957_COPII_normal_ERGL1A_sec_Sec12p_Sar1p_Sec23p_Sec24p_Erv29p_Bet1p_Bos1p_complex)
   H2O + GTP + PAS_chr3_0957 → Phosphate + H+ + GDP + PAS_chr3_0957_COP_coated  (endoplasmic reticulum)

6960. PAS_chr3_0957_s_COPII_normal_ERGL1A_sec_Sec12p_Sar1p_Shl23p_Lst1p_Erv29p_Bet1p_Bos1p_complex Pre budding complex forming for soluble proteins (PAS_chr3_0957_COPII_normal_ERGL1A_sec_Sec12p_Sar1p_Shl23p_Lst1p_Erv29p_Bet1p_Bos1p_complex)
   H2O + GTP + PAS_chr3_0957 → Phosphate + H+ + GDP + PAS_chr3_0957_COP_coated  (endoplasmic reticulum)

6961. PAS_chr3_0957 Mature (PAS_chr3_0957_Mature)
   PAS_chr3_0957 → PAS_chr3_0957_mature  (Golgi)

6962. PAS_chr3_0957_mature_GLER3_final demand (PAS_chr3_0957_GLER3_Final_demand)
   PAS_chr3_0957_mature → PAS_chr3_0957_folding  (endoplasmic reticulum)

6963. PAS_chr3_0975 folding into p (PAS_chr3_0975_folding_p)
   PAS_chr3_0975_peptide → PAS_chr3_0975_folding  (peroxisome)

6964. PAS_chr3_0975 Misfolding (PAS_chr3_0975_misfold_p)
   PAS_chr3_0975_folding → PAS_chr3_0975_misfolding  (peroxisome)

6965. PAS_chr3_0975 Misfolding (PAS_chr3_0975_degradation_misfolding_p)
   PAS_chr3_0975_misfolding → PAS_chr3_0975_subunit  (peroxisome)

6966. PAS_chr3_0999_degradation_misfolding_c
   PAS_chr3_0999_misfolding → PAS_chr3_0999_subunit  (cytoplasm)

6967. r_PAS_chr3_0999_subunit_degradation
   724 H2O + 724 ATP + PAS_chr3_0999_subunit → 724 H+ + 724 Phosphate + 9 L-Glutamine + 15 L-Glutamate + 724 ADP + 9 L-Methionine + 51 L-Serine + 32 L-Alanine + 17 L-Aspartate + 25 Glycine + 18 L-Asparagine + 19 L-Arginine + 15 L-Tryptophan + 50 L-Phenylalanine + 26 L-Lysine + 28 L-Tyrosine + 26 L-Threonine + 7 L-Cysteine + 86 L-Leucine + 12 L-Histidine + 44 L-Valine + 26 L-Proline + 43 L-Isoleucine  (cytoplasm)

6968. PAS chr3 0999 OG M1 M8 GLNG Golgi N linked glycosylation I sec Och1p complex (PAS_chr3_0999_GLNG_Golgi_N_linked_glycosylation_I_sec_Och1p_complex)
   GDP-D-mannose + PAS_chr3_0999_OG_M1_M8 → GDP + PAS_chr3_0999_OG_M1_M8_GNG_G1  (Golgi)

6969. PAS chr3 0999 OG M1 M8 GLNG Golgi N linked glycosylation II sec MPOLI complex (PAS_chr3_0999_GLNG_Golgi_N_linked_glycosylation_II_sec_MPOLI_complex)
   1.8 GDP-D-mannose + PAS_chr3_0999_OG_M1_M8_GNG_G1 → 1.8 GDP + PAS_chr3_0999_OG_M1_M8_GNG_G2  (Golgi)

6970. PAS chr3 0999 OG M1 M8 GLNG Golgi N linked glycosylation III sec MPoLII complex (PAS_chr3_0999_GLNG_Golgi_N_linked_glycosylation_III_sec_MPoLII_complex)
   6 GDP-D-mannose + PAS_chr3_0999_OG_M1_M8_GNG_G2 → 6 GDP + PAS_chr3_0999_OG_M1_M8_GNG_G3  (Golgi)

6971. PAS chr3 0999 OG M1 M8 GLNG Golgi N linked glycosylation II sec Mnn2pA complex (PAS_chr3_0999_GLNG_Golgi_N_linked_glycosylation_II_sec_Mnn2pA_complex)
   0.2 GDP-D-mannose + PAS_chr3_0999_OG_M1_M8_GNG_G3 → 0.2 GDP + PAS_chr3_0999_OG_M1_M8_GNG_G4  (Golgi)

6972. PAS chr3 0999 OG M1 M8 GNG G4 GLOG Golgi O linked manosylation I sec KTR complex (PAS_chr3_0999_GLOG_Golgi_O_linked_manosylation_I_sec_KTR_complex)
   2 GDP-D-mannose + PAS_chr3_0999_OG_M1_M8_GNG_G4 → 2 GDP + PAS_chr3_0999_OG_M1_M8_GNG_G4_GOG_G1  (Golgi)

6973. PAS_chr3_0999_OG_M1_M8_GNG_G4_GOG_G1 Mature (PAS_chr3_0999_Mature)
   PAS_chr3_0999_OG_M1_M8_GNG_G4_GOG_G1 → PAS_chr3_0999_OG_M1_M8_GNG_G4_GOG_G1_mature  (Golgi)

6974. PAS chr3 0999 OG M1 M8 GLNG Golgi N linked glycosylation II sec Mnn2pB complex (PAS_chr3_0999_GLNG_Golgi_N_linked_glycosylation_II_sec_Mnn2pB_complex)
   0.2 GDP-D-mannose + PAS_chr3_0999_OG_M1_M8_GNG_G3 → 0.2 GDP + PAS_chr3_0999_OG_M1_M8_GNG_G4  (Golgi)

6975. PAS chr3 0999 OG M1 M8 GLNG Golgi N linked glycosylation II sec Mnn2pC complex (PAS_chr3_0999_GLNG_Golgi_N_linked_glycosylation_II_sec_Mnn2pC_complex)
   0.2 GDP-D-mannose + PAS_chr3_0999_OG_M1_M8_GNG_G3 → 0.2 GDP + PAS_chr3_0999_OG_M1_M8_GNG_G4  (Golgi)

6976. PAS_chr3_1011_DSB_PDI_BIP_NEFS_complex Formation of folding complex with Kar2ATP and disulfide bond formation (PAS_chr3_1011_DSB_sec_BIP_NEFS_complex)
   11.55 ATP + 11.55 H2O + PAS_chr3_1011 → 11.55 ADP + 11.55 Phosphate + 11.55 H+ + PAS_chr3_1011_Kar2ATPcplx  (endoplasmic reticulum)

6977. PAS chr3 1011 DSB ERAD sec Dsk2p Rad23p Uba1p complex (PAS_chr3_1011_ERAD7C_sec_Dsk2p_Rad23p_Uba1p_complex)
   PAS_chr3_1011_DSB_misf_G6 → PAS_chr3_1011_misfolding  (cytoplasm)

6978. PAS_chr3_1011_degradation_misfolding_c
   PAS_chr3_1011_misfolding → PAS_chr3_1011_subunit  (cytoplasm)

6979. r_PAS_chr3_1011_subunit_degradation
   600 H2O + 600 ATP + PAS_chr3_1011_subunit → 600 H+ + 600 Phosphate + 17 L-Glutamine + 25 L-Glutamate + 600 ADP + 8 L-Methionine + 28 L-Serine + 32 L-Alanine + 27 L-Aspartate + 51 Glycine + 21 L-Asparagine + 13 L-Arginine + 4 L-Tryptophan + 18 L-Phenylalanine + 41 L-Lysine + 18 L-Tyrosine + 24 L-Threonine + 3 L-Cysteine + 35 L-Leucine + 10 L-Histidine + 45 L-Valine + 11 L-Proline + 32 L-Isoleucine  (cytoplasm)

6980. PAS_chr3_1011_DSB Mature (PAS_chr3_1011_Mature)
   PAS_chr3_1011_DSB → PAS_chr3_1011_DSB_mature  (Golgi)

6981. PAS_chr3_1012 folding into m (PAS_chr3_1012_folding_m)
   PAS_chr3_1012_peptide → PAS_chr3_1012_folding  (mitochondrion)

6982. PAS_chr3_1012 Misfolding (PAS_chr3_1012_misfold_m)
   PAS_chr3_1012_folding → PAS_chr3_1012_misfolding  (mitochondrion)

6983. PAS_chr3_1012 Misfolding (PAS_chr3_1012_degradation_misfolding_m)
   PAS_chr3_1012_misfolding → PAS_chr3_1012_subunit  (mitochondrion)

6984. PAS_chr3_1021 folding into m (PAS_chr3_1021_folding_m)
   PAS_chr3_1021_peptide → PAS_chr3_1021_folding  (mitochondrion)

6985. PAS_chr3_1021 Misfolding (PAS_chr3_1021_misfold_m)
   PAS_chr3_1021_folding → PAS_chr3_1021_misfolding  (mitochondrion)

6986. PAS_chr3_1021 Misfolding (PAS_chr3_1021_degradation_misfolding_m)
   PAS_chr3_1021_misfolding → PAS_chr3_1021_subunit  (mitochondrion)

6987. PAS_chr3_1033_degradation_misfolding_c
   PAS_chr3_1033_misfolding → PAS_chr3_1033_subunit  (cytoplasm)

6988. r_PAS_chr3_1033_subunit_degradation
   465 H2O + 465 ATP + PAS_chr3_1033_subunit → 465 H+ + 465 Phosphate + 15 L-Glutamine + 26 L-Glutamate + 465 ADP + 3 L-Methionine + 25 L-Serine + 18 L-Alanine + 21 L-Aspartate + 28 Glycine + 17 L-Asparagine + 18 L-Arginine + 5 L-Tryptophan + 27 L-Phenylalanine + 20 L-Lysine + 16 L-Tyrosine + 20 L-Threonine + 4 L-Cysteine + 30 L-Leucine + 11 L-Histidine + 23 L-Valine + 22 L-Proline + 10 L-Isoleucine  (cytoplasm)

6989. PAS chr3 1033 OG M1 GLOG Golgi O linked manosylation I sec KTR complex (PAS_chr3_1033_GLOG_Golgi_O_linked_manosylation_I_sec_KTR_complex)
   4 GDP-D-mannose + PAS_chr3_1033_OG_M1 → 4 GDP + PAS_chr3_1033_OG_M1_GOG_G1  (Golgi)

6990. PAS_chr3_1033_OG_M1_GOG_G1 Mature (PAS_chr3_1033_Mature)
   PAS_chr3_1033_OG_M1_GOG_G1 → PAS_chr3_1033_OG_M1_GOG_G1_mature  (Golgi)

6991. PAS chr3 1040 ERAD misfold sec Kar2p complex (PAS_chr3_1040_misfold_ERAD_sec_Kar2p_complex)
   4 ATP + 4 H2O + PAS_chr3_1040 → 4 ADP + 4 Phosphate + 4 H+ + PAS_chr3_1040_misf  (endoplasmic reticulum)

6992. PAS_chr3_1040_ERAD2B
   PAS_chr3_1040_misf → PAS_chr3_1040_misf_G1  (endoplasmic reticulum)

6993. PAS_chr3_1040_ER no real function3 (PAS_chr3_1040_ERAD3B)
   PAS_chr3_1040_misf_G1 → PAS_chr3_1040_misf_G2  (endoplasmic reticulum)

6994. PAS_chr3_1040_ER no real function4 (PAS_chr3_1040_ERAD4B)
   PAS_chr3_1040_misf_G2 → PAS_chr3_1040_misf_G3  (endoplasmic reticulum)

6995. PAS chr3 1040 GPImisfoldII (PAS_chr3_1040_ERAD5B)
   PAS_chr3_1040_misf_G3 → PAS_chr3_1040_misf_G4  (endoplasmic reticulum)

6996. PAS_chr3_1040_Survaliancecplx formation of misfoled protein_Yos9p_Hrd3p_Hrd1p_Usa1p_Der1p (PAS_chr3_1040_ERADL_sec_Ubc6p_Ubc7p_Yos9p_Hrd1p_Hrd3p_Der1p_Usa1p_complex)
   PAS_chr3_1040_misf_G4 → PAS_chr3_1040_misf_G5  (endoplasmic reticulum)

6997. PAS_chr3_1040_cycle_accumulation
   PAS_chr3_1040_misf → PAS_chr3_1040_misf2  (endoplasmic reticulum)

6998. PAS chr3 1040 cycle accumulation sec acc kar2p complex (PAS_chr3_1040_cycle_accumulation_sec_acc_Kar2p_complex)
   40 ATP + 40 H2O + PAS_chr3_1040_misf2 → 40 ADP + 40 Phosphate + 40 H+ + PAS_chr3_1040_misfolding_acc  (endoplasmic reticulum)

6999. PAS chr3 1040 ERAD sec Dsk2p Rad23p Uba1p complex (PAS_chr3_1040_ERAD7C_sec_Dsk2p_Rad23p_Uba1p_complex)
   PAS_chr3_1040_misf_G6 → PAS_chr3_1040_misfolding  (cytoplasm)

7000. PAS_chr3_1040_degradation_misfolding_c
   PAS_chr3_1040_misfolding → PAS_chr3_1040_subunit  (cytoplasm)

7001. r_PAS_chr3_1040_subunit_degradation
   180 H2O + 180 ATP + PAS_chr3_1040_subunit → 180 H+ + 180 Phosphate + 7 L-Glutamine + L-Glutamate + 180 ADP + 3 L-Methionine + 9 L-Serine + 16 L-Alanine + 3 L-Aspartate + 19 Glycine + 2 L-Asparagine + 4 L-Arginine + 6 L-Phenylalanine + 3 L-Lysine + 4 L-Tyrosine + 7 L-Threonine + 4 L-Cysteine + 20 L-Leucine + 14 L-Valine + 3 L-Proline + 15 L-Isoleucine  (cytoplasm)

7002. PAS_chr3_1040_COPII_TransM_ERGL1B_sec_Sec12p_Sar1p_Sec23p_Sec24p_Bet1p_Bos1p_complex Pre budding complex forming for soluble proteins (PAS_chr3_1040_COPII_TransM_ERGL1B_sec_Sec12p_Sar1p_Sec23p_Sec24p_Bet1p_Bos1p_complex)
   H2O + GTP + PAS_chr3_1040 → Phosphate + H+ + GDP + PAS_chr3_1040_COP_coated  (endoplasmic reticulum)

7003. PAS_chr3_1040_COPII_TransM_ERGL1B_sec_Sec12p_Sar1p_Shl23p_Lst1p_Bet1p_Bos1p_complex Pre budding complex forming for soluble proteins (PAS_chr3_1040_COPII_TransM_ERGL1B_sec_Sec12p_Sar1p_Shl23p_Lst1p_Bet1p_Bos1p_complex)
   H2O + GTP + PAS_chr3_1040 → Phosphate + H+ + GDP + PAS_chr3_1040_COP_coated  (endoplasmic reticulum)

7004. PAS_chr3_1040 Mature (PAS_chr3_1040_Mature)
   PAS_chr3_1040 → PAS_chr3_1040_mature  (Golgi)

7005. PAS_chr3_1088 folding into n (PAS_chr3_1088_folding_n)
   PAS_chr3_1088_peptide → PAS_chr3_1088_folding  (nucleus)

7006. PAS_chr3_1088 Misfolding (PAS_chr3_1088_misfold_n)
   PAS_chr3_1088_folding → PAS_chr3_1088_misfolding  (nucleus)

7007. PAS_chr3_1088 Misfolding (PAS_chr3_1088_degradation_misfolding_n)
   PAS_chr3_1088_misfolding → PAS_chr3_1088_subunit  (nucleus)

7008. PAS_chr3_1093_degradation_misfolding_c
   PAS_chr3_1093_misfolding → PAS_chr3_1093_subunit  (cytoplasm)

7009. r_PAS_chr3_1093_subunit_degradation
   1045 H2O + 1045 ATP + PAS_chr3_1093_subunit → 1045 H+ + 1045 Phosphate + 34 L-Glutamine + 57 L-Glutamate + 1045 ADP + 29 L-Methionine + 68 L-Serine + 48 L-Alanine + 40 L-Aspartate + 42 Glycine + 33 L-Asparagine + 28 L-Arginine + 15 L-Tryptophan + 56 L-Phenylalanine + 33 L-Lysine + 30 L-Tyrosine + 38 L-Threonine + 8 L-Cysteine + 89 L-Leucine + 23 L-Histidine + 46 L-Valine + 26 L-Proline + 62 L-Isoleucine  (cytoplasm)

7010. PAS chr3 1093 M8 GLNG Golgi N linked glycosylation I sec Och1p complex (PAS_chr3_1093_GLNG_Golgi_N_linked_glycosylation_I_sec_Och1p_complex)
   2 GDP-D-mannose + PAS_chr3_1093_M8 → 2 GDP + PAS_chr3_1093_M8_GNG_G1  (Golgi)

7011. PAS chr3 1093 M8 GLNG Golgi N linked glycosylation II sec MPOLI complex (PAS_chr3_1093_GLNG_Golgi_N_linked_glycosylation_II_sec_MPOLI_complex)
   3.6 GDP-D-mannose + PAS_chr3_1093_M8_GNG_G1 → 3.6 GDP + PAS_chr3_1093_M8_GNG_G2  (Golgi)

7012. PAS chr3 1093 M8 GLNG Golgi N linked glycosylation III sec MPoLII complex (PAS_chr3_1093_GLNG_Golgi_N_linked_glycosylation_III_sec_MPoLII_complex)
   12 GDP-D-mannose + PAS_chr3_1093_M8_GNG_G2 → 12 GDP + PAS_chr3_1093_M8_GNG_G3  (Golgi)

7013. PAS chr3 1093 M8 GLNG Golgi N linked glycosylation II sec Mnn2pA complex (PAS_chr3_1093_GLNG_Golgi_N_linked_glycosylation_II_sec_Mnn2pA_complex)
   0.4 GDP-D-mannose + PAS_chr3_1093_M8_GNG_G3 → 0.4 GDP + PAS_chr3_1093_M8_GNG_G4  (Golgi)

7014. PAS_chr3_1093_M8_GNG_G4 Mature (PAS_chr3_1093_Mature)
   PAS_chr3_1093_M8_GNG_G4 → PAS_chr3_1093_M8_GNG_G4_mature  (Golgi)

7015. PAS chr3 1093 M8 GLNG Golgi N linked glycosylation II sec Mnn2pB complex (PAS_chr3_1093_GLNG_Golgi_N_linked_glycosylation_II_sec_Mnn2pB_complex)
   0.4 GDP-D-mannose + PAS_chr3_1093_M8_GNG_G3 → 0.4 GDP + PAS_chr3_1093_M8_GNG_G4  (Golgi)

7016. PAS chr3 1093 M8 GLNG Golgi N linked glycosylation II sec Mnn2pC complex (PAS_chr3_1093_GLNG_Golgi_N_linked_glycosylation_II_sec_Mnn2pC_complex)
   0.4 GDP-D-mannose + PAS_chr3_1093_M8_GNG_G3 → 0.4 GDP + PAS_chr3_1093_M8_GNG_G4  (Golgi)

7017. PAS_chr3_1099_degradation_misfolding_c
   PAS_chr3_1099_misfolding → PAS_chr3_1099_subunit  (cytoplasm)

7018. r_PAS_chr3_1099_subunit_degradation
   704 H2O + 704 ATP + PAS_chr3_1099_subunit → 704 H+ + 704 Phosphate + 14 L-Glutamine + 21 L-Glutamate + 704 ADP + 13 L-Methionine + 61 L-Serine + 35 L-Alanine + 19 L-Aspartate + 44 Glycine + 26 L-Asparagine + 25 L-Arginine + 11 L-Tryptophan + 28 L-Phenylalanine + 12 L-Lysine + 19 L-Tyrosine + 27 L-Threonine + 5 L-Cysteine + 59 L-Leucine + 6 L-Histidine + 41 L-Valine + 25 L-Proline + 52 L-Isoleucine  (cytoplasm)

7019. PAS chr3 1099 M8 GLNG Golgi N linked glycosylation I sec Och1p complex (PAS_chr3_1099_GLNG_Golgi_N_linked_glycosylation_I_sec_Och1p_complex)
   GDP-D-mannose + PAS_chr3_1099_M8 → GDP + PAS_chr3_1099_M8_GNG_G1  (Golgi)

7020. PAS chr3 1099 M8 GLNG Golgi N linked glycosylation II sec MPOLI complex (PAS_chr3_1099_GLNG_Golgi_N_linked_glycosylation_II_sec_MPOLI_complex)
   1.8 GDP-D-mannose + PAS_chr3_1099_M8_GNG_G1 → 1.8 GDP + PAS_chr3_1099_M8_GNG_G2  (Golgi)

7021. PAS chr3 1099 M8 GLNG Golgi N linked glycosylation III sec MPoLII complex (PAS_chr3_1099_GLNG_Golgi_N_linked_glycosylation_III_sec_MPoLII_complex)
   6 GDP-D-mannose + PAS_chr3_1099_M8_GNG_G2 → 6 GDP + PAS_chr3_1099_M8_GNG_G3  (Golgi)

7022. PAS chr3 1099 M8 GLNG Golgi N linked glycosylation II sec Mnn2pA complex (PAS_chr3_1099_GLNG_Golgi_N_linked_glycosylation_II_sec_Mnn2pA_complex)
   0.2 GDP-D-mannose + PAS_chr3_1099_M8_GNG_G3 → 0.2 GDP + PAS_chr3_1099_M8_GNG_G4  (Golgi)

7023. PAS_chr3_1099_M8_GNG_G4 Mature (PAS_chr3_1099_Mature)
   PAS_chr3_1099_M8_GNG_G4 → PAS_chr3_1099_M8_GNG_G4_mature  (Golgi)

7024. PAS chr3 1099 M8 GLNG Golgi N linked glycosylation II sec Mnn2pB complex (PAS_chr3_1099_GLNG_Golgi_N_linked_glycosylation_II_sec_Mnn2pB_complex)
   0.2 GDP-D-mannose + PAS_chr3_1099_M8_GNG_G3 → 0.2 GDP + PAS_chr3_1099_M8_GNG_G4  (Golgi)

7025. PAS chr3 1099 M8 GLNG Golgi N linked glycosylation II sec Mnn2pC complex (PAS_chr3_1099_GLNG_Golgi_N_linked_glycosylation_II_sec_Mnn2pC_complex)
   0.2 GDP-D-mannose + PAS_chr3_1099_M8_GNG_G3 → 0.2 GDP + PAS_chr3_1099_M8_GNG_G4  (Golgi)

7026. PAS_chr3_1110 folding into m (PAS_chr3_1110_folding_m)
   PAS_chr3_1110_peptide → PAS_chr3_1110_folding  (mitochondrion)

7027. PAS_chr3_1110 Misfolding (PAS_chr3_1110_misfold_m)
   PAS_chr3_1110_folding → PAS_chr3_1110_misfolding  (mitochondrion)

7028. PAS_chr3_1110 Misfolding (PAS_chr3_1110_degradation_misfolding_m)
   PAS_chr3_1110_misfolding → PAS_chr3_1110_subunit  (mitochondrion)

7029. PAS_chr3_1111 folding into m (PAS_chr3_1111_folding_m)
   PAS_chr3_1111_peptide → PAS_chr3_1111_folding  (mitochondrion)

7030. PAS_chr3_1111 Misfolding (PAS_chr3_1111_misfold_m)
   PAS_chr3_1111_folding → PAS_chr3_1111_misfolding  (mitochondrion)

7031. PAS_chr3_1111 Misfolding (PAS_chr3_1111_degradation_misfolding_m)
   PAS_chr3_1111_misfolding → PAS_chr3_1111_subunit  (mitochondrion)

7032. PAS_chr3_1119 folding into m (PAS_chr3_1119_folding_m)
   PAS_chr3_1119_peptide → PAS_chr3_1119_folding  (mitochondrion)

7033. PAS_chr3_1119 Misfolding (PAS_chr3_1119_misfold_m)
   PAS_chr3_1119_folding → PAS_chr3_1119_misfolding  (mitochondrion)

7034. PAS_chr3_1119 Misfolding (PAS_chr3_1119_degradation_misfolding_m)
   PAS_chr3_1119_misfolding → PAS_chr3_1119_subunit  (mitochondrion)

7035. PAS_chr3_1127_degradation_misfolding_c
   PAS_chr3_1127_misfolding → PAS_chr3_1127_subunit  (cytoplasm)

7036. r_PAS_chr3_1127_subunit_degradation
   1313 H2O + 1313 ATP + PAS_chr3_1127_subunit → 1313 H+ + 1313 Phosphate + 43 L-Glutamine + 66 L-Glutamate + 1313 ADP + 15 L-Methionine + 93 L-Serine + 35 L-Alanine + 66 L-Aspartate + 44 Glycine + 54 L-Asparagine + 55 L-Arginine + 12 L-Tryptophan + 59 L-Phenylalanine + 79 L-Lysine + 33 L-Tyrosine + 68 L-Threonine + 14 L-Cysteine + 110 L-Leucine + 16 L-Histidine + 52 L-Valine + 38 L-Proline + 59 L-Isoleucine  (cytoplasm)

7037. PAS chr3 1127 M8 GLNG Golgi N linked glycosylation I sec Och1p complex (PAS_chr3_1127_GLNG_Golgi_N_linked_glycosylation_I_sec_Och1p_complex)
   GDP-D-mannose + PAS_chr3_1127_M8 → GDP + PAS_chr3_1127_M8_GNG_G1  (Golgi)

7038. PAS chr3 1127 M8 GLNG Golgi N linked glycosylation II sec MPOLI complex (PAS_chr3_1127_GLNG_Golgi_N_linked_glycosylation_II_sec_MPOLI_complex)
   1.8 GDP-D-mannose + PAS_chr3_1127_M8_GNG_G1 → 1.8 GDP + PAS_chr3_1127_M8_GNG_G2  (Golgi)

7039. PAS chr3 1127 M8 GLNG Golgi N linked glycosylation III sec MPoLII complex (PAS_chr3_1127_GLNG_Golgi_N_linked_glycosylation_III_sec_MPoLII_complex)
   6 GDP-D-mannose + PAS_chr3_1127_M8_GNG_G2 → 6 GDP + PAS_chr3_1127_M8_GNG_G3  (Golgi)

7040. PAS chr3 1127 M8 GLNG Golgi N linked glycosylation II sec Mnn2pA complex (PAS_chr3_1127_GLNG_Golgi_N_linked_glycosylation_II_sec_Mnn2pA_complex)
   0.2 GDP-D-mannose + PAS_chr3_1127_M8_GNG_G3 → 0.2 GDP + PAS_chr3_1127_M8_GNG_G4  (Golgi)

7041. PAS_chr3_1127_M8_GNG_G4 Mature (PAS_chr3_1127_Mature)
   PAS_chr3_1127_M8_GNG_G4 → PAS_chr3_1127_M8_GNG_G4_mature  (Golgi)

7042. PAS chr3 1127 M8 GLNG Golgi N linked glycosylation II sec Mnn2pB complex (PAS_chr3_1127_GLNG_Golgi_N_linked_glycosylation_II_sec_Mnn2pB_complex)
   0.2 GDP-D-mannose + PAS_chr3_1127_M8_GNG_G3 → 0.2 GDP + PAS_chr3_1127_M8_GNG_G4  (Golgi)

7043. PAS chr3 1127 M8 GLNG Golgi N linked glycosylation II sec Mnn2pC complex (PAS_chr3_1127_GLNG_Golgi_N_linked_glycosylation_II_sec_Mnn2pC_complex)
   0.2 GDP-D-mannose + PAS_chr3_1127_M8_GNG_G3 → 0.2 GDP + PAS_chr3_1127_M8_GNG_G4  (Golgi)

7044. PAS_chr3_1132 folding into m (PAS_chr3_1132_folding_m)
   PAS_chr3_1132_peptide → PAS_chr3_1132_folding  (mitochondrion)

7045. PAS_chr3_1132 Misfolding (PAS_chr3_1132_misfold_m)
   PAS_chr3_1132_folding → PAS_chr3_1132_misfolding  (mitochondrion)

7046. PAS_chr3_1132 Misfolding (PAS_chr3_1132_degradation_misfolding_m)
   PAS_chr3_1132_misfolding → PAS_chr3_1132_subunit  (mitochondrion)

7047. PAS_chr3_1133 folding into n (PAS_chr3_1133_folding_n)
   PAS_chr3_1133_peptide → PAS_chr3_1133_folding  (nucleus)

7048. PAS_chr3_1133 Misfolding (PAS_chr3_1133_misfold_n)
   PAS_chr3_1133_folding → PAS_chr3_1133_misfolding  (nucleus)

7049. PAS_chr3_1133 Misfolding (PAS_chr3_1133_degradation_misfolding_n)
   PAS_chr3_1133_misfolding → PAS_chr3_1133_subunit  (nucleus)

7050. PAS chr3 1142 ERAD misfold sec Kar2p complex (PAS_chr3_1142_misfold_ERAD_sec_Kar2p_complex)
   9 ATP + 9 H2O + PAS_chr3_1142 → 9 ADP + 9 Phosphate + 9 H+ + PAS_chr3_1142_misf  (endoplasmic reticulum)

7051. PAS_chr3_1142_ERAD2B
   PAS_chr3_1142_misf → PAS_chr3_1142_misf_G1  (endoplasmic reticulum)

7052. PAS_chr3_1142_ER no real function3 (PAS_chr3_1142_ERAD3B)
   PAS_chr3_1142_misf_G1 → PAS_chr3_1142_misf_G2  (endoplasmic reticulum)

7053. PAS_chr3_1142_ER no real function4 (PAS_chr3_1142_ERAD4B)
   PAS_chr3_1142_misf_G2 → PAS_chr3_1142_misf_G3  (endoplasmic reticulum)

7054. PAS chr3 1142 GPImisfoldII (PAS_chr3_1142_ERAD5B)
   PAS_chr3_1142_misf_G3 → PAS_chr3_1142_misf_G4  (endoplasmic reticulum)

7055. PAS chr3 1142 sec Ubc6p Ubc7p Hrd1p Hrd3p Der1p complex (PAS_chr3_1142_ERADM_sec_Ubc6p_Ubc7p_Hrd1p_Hrd3p_Der1p_complex)
   PAS_chr3_1142_misf_G4 → PAS_chr3_1142_misf_G5  (endoplasmic reticulum)

7056. PAS_chr3_1142_ERADM2_sec_Ubc6p_Ubc7p_Doa10p_complex
   PAS_chr3_1142_misf_G4 → PAS_chr3_1142_misf_G5  (endoplasmic reticulum)

7057. PAS_chr3_1142_cycle_accumulation
   PAS_chr3_1142_misf → PAS_chr3_1142_misf2  (endoplasmic reticulum)

7058. PAS chr3 1142 cycle accumulation sec acc kar2p complex (PAS_chr3_1142_cycle_accumulation_sec_acc_Kar2p_complex)
   90 ATP + 90 H2O + PAS_chr3_1142_misf2 → 90 ADP + 90 Phosphate + 90 H+ + PAS_chr3_1142_misfolding_acc  (endoplasmic reticulum)

7059. PAS chr3 1142 ERAD sec Dsk2p Rad23p Uba1p complex (PAS_chr3_1142_ERAD7C_sec_Dsk2p_Rad23p_Uba1p_complex)
   PAS_chr3_1142_misf_G6 → PAS_chr3_1142_misfolding  (cytoplasm)

7060. PAS_chr3_1142_degradation_misfolding_c
   PAS_chr3_1142_misfolding → PAS_chr3_1142_subunit  (cytoplasm)

7061. r_PAS_chr3_1142_subunit_degradation
   425 H2O + 425 ATP + PAS_chr3_1142_subunit → 425 H+ + 425 Phosphate + 19 L-Glutamine + 14 L-Glutamate + 425 ADP + 6 L-Methionine + 31 L-Serine + 14 L-Alanine + 13 L-Aspartate + 20 Glycine + 14 L-Asparagine + 12 L-Arginine + 2 L-Tryptophan + 26 L-Phenylalanine + 12 L-Lysine + 18 L-Tyrosine + 13 L-Threonine + 7 L-Cysteine + 34 L-Leucine + 5 L-Histidine + 22 L-Valine + 15 L-Proline + 31 L-Isoleucine  (cytoplasm)

7062. PAS_chr3_1142_COPII_TransM_ERGL1B_sec_Sec12p_Sar1p_Sec23p_Sec24p_Bet1p_Bos1p_complex Pre budding complex forming for soluble proteins (PAS_chr3_1142_COPII_TransM_ERGL1B_sec_Sec12p_Sar1p_Sec23p_Sec24p_Bet1p_Bos1p_complex)
   H2O + GTP + PAS_chr3_1142 → Phosphate + H+ + GDP + PAS_chr3_1142_COP_coated  (endoplasmic reticulum)

7063. PAS_chr3_1142_COPII_TransM_ERGL1B_sec_Sec12p_Sar1p_Shl23p_Lst1p_Bet1p_Bos1p_complex Pre budding complex forming for soluble proteins (PAS_chr3_1142_COPII_TransM_ERGL1B_sec_Sec12p_Sar1p_Shl23p_Lst1p_Bet1p_Bos1p_complex)
   H2O + GTP + PAS_chr3_1142 → Phosphate + H+ + GDP + PAS_chr3_1142_COP_coated  (endoplasmic reticulum)

7064. PAS_chr3_1142 Mature (PAS_chr3_1142_Mature)
   PAS_chr3_1142 → PAS_chr3_1142_mature  (Golgi)

7065. PAS chr3 1162 ERAD misfold sec Kar2p complex (PAS_chr3_1162_misfold_ERAD_sec_Kar2p_complex)
   10 ATP + 10 H2O + PAS_chr3_1162 → 10 ADP + 10 Phosphate + 10 H+ + PAS_chr3_1162_misf  (endoplasmic reticulum)

7066. PAS_chr3_1162_ERAD2B
   PAS_chr3_1162_misf → PAS_chr3_1162_misf_G1  (endoplasmic reticulum)

7067. PAS_chr3_1162_ER no real function3 (PAS_chr3_1162_ERAD3B)
   PAS_chr3_1162_misf_G1 → PAS_chr3_1162_misf_G2  (endoplasmic reticulum)

7068. PAS_chr3_1162_ER no real function4 (PAS_chr3_1162_ERAD4B)
   PAS_chr3_1162_misf_G2 → PAS_chr3_1162_misf_G3  (endoplasmic reticulum)

7069. PAS chr3 1162 GPImisfoldII (PAS_chr3_1162_ERAD5B)
   PAS_chr3_1162_misf_G3 → PAS_chr3_1162_misf_G4  (endoplasmic reticulum)

7070. PAS_chr3_1162_Survaliancecplx formation of misfoled protein_Yos9p_Hrd3p_Hrd1p_Usa1p_Der1p (PAS_chr3_1162_ERADL_sec_Ubc6p_Ubc7p_Yos9p_Hrd1p_Hrd3p_Der1p_Usa1p_complex)
   PAS_chr3_1162_misf_G4 → PAS_chr3_1162_misf_G5  (endoplasmic reticulum)

7071. PAS_chr3_1162_cycle_accumulation
   PAS_chr3_1162_misf → PAS_chr3_1162_misf2  (endoplasmic reticulum)

7072. PAS chr3 1162 cycle accumulation sec acc kar2p complex (PAS_chr3_1162_cycle_accumulation_sec_acc_Kar2p_complex)
   100 ATP + 100 H2O + PAS_chr3_1162_misf2 → 100 ADP + 100 Phosphate + 100 H+ + PAS_chr3_1162_misfolding_acc  (endoplasmic reticulum)

7073. PAS chr3 1162 ERAD sec Dsk2p Rad23p Uba1p complex (PAS_chr3_1162_ERAD7C_sec_Dsk2p_Rad23p_Uba1p_complex)
   PAS_chr3_1162_misf_G6 → PAS_chr3_1162_misfolding  (cytoplasm)

7074. PAS_chr3_1162_degradation_misfolding_c
   PAS_chr3_1162_misfolding → PAS_chr3_1162_subunit  (cytoplasm)

7075. r_PAS_chr3_1162_subunit_degradation
   496 H2O + 496 ATP + PAS_chr3_1162_subunit → 496 H+ + 496 Phosphate + 5 L-Glutamine + 27 L-Glutamate + 496 ADP + 10 L-Methionine + 38 L-Serine + 21 L-Alanine + 30 L-Aspartate + 22 Glycine + 15 L-Asparagine + 19 L-Arginine + 12 L-Tryptophan + 31 L-Phenylalanine + 27 L-Lysine + 19 L-Tyrosine + 19 L-Threonine + 7 L-Cysteine + 23 L-Leucine + 12 L-Histidine + 17 L-Valine + 15 L-Proline + 14 L-Isoleucine  (cytoplasm)

7076. PAS_chr3_1162_COPII_TransM_ERGL1B_sec_Sec12p_Sar1p_Sec23p_Sec24p_Bet1p_Bos1p_complex Pre budding complex forming for soluble proteins (PAS_chr3_1162_COPII_TransM_ERGL1B_sec_Sec12p_Sar1p_Sec23p_Sec24p_Bet1p_Bos1p_complex)
   H2O + GTP + PAS_chr3_1162 → Phosphate + H+ + GDP + PAS_chr3_1162_COP_coated  (endoplasmic reticulum)

7077. PAS_chr3_1162_COPII_TransM_ERGL1B_sec_Sec12p_Sar1p_Shl23p_Lst1p_Bet1p_Bos1p_complex Pre budding complex forming for soluble proteins (PAS_chr3_1162_COPII_TransM_ERGL1B_sec_Sec12p_Sar1p_Shl23p_Lst1p_Bet1p_Bos1p_complex)
   H2O + GTP + PAS_chr3_1162 → Phosphate + H+ + GDP + PAS_chr3_1162_COP_coated  (endoplasmic reticulum)

7078. PAS_chr3_1162 Mature (PAS_chr3_1162_Mature)
   PAS_chr3_1162 → PAS_chr3_1162_mature  (Golgi)

7079. PAS_chr3_1188 folding into m (PAS_chr3_1188_folding_m)
   PAS_chr3_1188_peptide → PAS_chr3_1188_folding  (mitochondrion)

7080. PAS_chr3_1188 Misfolding (PAS_chr3_1188_misfold_m)
   PAS_chr3_1188_folding → PAS_chr3_1188_misfolding  (mitochondrion)

7081. PAS_chr3_1188 Misfolding (PAS_chr3_1188_degradation_misfolding_m)
   PAS_chr3_1188_misfolding → PAS_chr3_1188_subunit  (mitochondrion)

7082. PAS_chr3_1199 folding into m (PAS_chr3_1199_folding_m)
   PAS_chr3_1199_peptide → PAS_chr3_1199_folding  (mitochondrion)

7083. PAS_chr3_1199 Misfolding (PAS_chr3_1199_misfold_m)
   PAS_chr3_1199_folding → PAS_chr3_1199_misfolding  (mitochondrion)

7084. PAS_chr3_1199 Misfolding (PAS_chr3_1199_degradation_misfolding_m)
   PAS_chr3_1199_misfolding → PAS_chr3_1199_subunit  (mitochondrion)

7085. PAS chr3 1201 ERAD misfold sec Kar2p complex (PAS_chr3_1201_misfold_ERAD_sec_Kar2p_complex)
   14 ATP + 14 H2O + PAS_chr3_1201 → 14 ADP + 14 Phosphate + 14 H+ + PAS_chr3_1201_misf  (endoplasmic reticulum)

7086. PAS_chr3_1201_ERAD2B
   PAS_chr3_1201_misf → PAS_chr3_1201_misf_G1  (endoplasmic reticulum)

7087. PAS_chr3_1201_ER no real function3 (PAS_chr3_1201_ERAD3B)
   PAS_chr3_1201_misf_G1 → PAS_chr3_1201_misf_G2  (endoplasmic reticulum)

7088. PAS_chr3_1201_ER no real function4 (PAS_chr3_1201_ERAD4B)
   PAS_chr3_1201_misf_G2 → PAS_chr3_1201_misf_G3  (endoplasmic reticulum)

7089. PAS chr3 1201 GPImisfoldII (PAS_chr3_1201_ERAD5B)
   PAS_chr3_1201_misf_G3 → PAS_chr3_1201_misf_G4  (endoplasmic reticulum)

7090. PAS_chr3_1201_Survaliancecplx formation of misfoled protein_Yos9p_Hrd3p_Hrd1p_Usa1p_Der1p (PAS_chr3_1201_ERADL_sec_Ubc6p_Ubc7p_Yos9p_Hrd1p_Hrd3p_Der1p_Usa1p_complex)
   PAS_chr3_1201_misf_G4 → PAS_chr3_1201_misf_G5  (endoplasmic reticulum)

7091. PAS_chr3_1201_cycle_accumulation
   PAS_chr3_1201_misf → PAS_chr3_1201_misf2  (endoplasmic reticulum)

7092. PAS chr3 1201 cycle accumulation sec acc kar2p complex (PAS_chr3_1201_cycle_accumulation_sec_acc_Kar2p_complex)
   140 ATP + 140 H2O + PAS_chr3_1201_misf2 → 140 ADP + 140 Phosphate + 140 H+ + PAS_chr3_1201_misfolding_acc  (endoplasmic reticulum)

7093. PAS chr3 1201 ERAD sec Dsk2p Rad23p Uba1p complex (PAS_chr3_1201_ERAD7C_sec_Dsk2p_Rad23p_Uba1p_complex)
   PAS_chr3_1201_misf_G6 → PAS_chr3_1201_misfolding  (cytoplasm)

7094. PAS_chr3_1201_degradation_misfolding_c
   PAS_chr3_1201_misfolding → PAS_chr3_1201_subunit  (cytoplasm)

7095. r_PAS_chr3_1201_subunit_degradation
   690 H2O + 690 ATP + PAS_chr3_1201_subunit → 690 H+ + 690 Phosphate + 15 L-Glutamine + 15 L-Glutamate + 690 ADP + 14 L-Methionine + 52 L-Serine + 31 L-Alanine + 13 L-Aspartate + 42 Glycine + 20 L-Asparagine + 12 L-Arginine + 6 L-Tryptophan + 34 L-Phenylalanine + 25 L-Lysine + 15 L-Tyrosine + 33 L-Threonine + 9 L-Cysteine + 68 L-Leucine + 2 L-Histidine + 49 L-Valine + 23 L-Proline + 54 L-Isoleucine  (cytoplasm)

7096. PAS_chr3_1201_COPII_TransM_ERGL1B_sec_Sec12p_Sar1p_Sec23p_Sec24p_Bet1p_Bos1p_complex Pre budding complex forming for soluble proteins (PAS_chr3_1201_COPII_TransM_ERGL1B_sec_Sec12p_Sar1p_Sec23p_Sec24p_Bet1p_Bos1p_complex)
   H2O + GTP + PAS_chr3_1201 → Phosphate + H+ + GDP + PAS_chr3_1201_COP_coated  (endoplasmic reticulum)

7097. PAS_chr3_1201_COPII_TransM_ERGL1B_sec_Sec12p_Sar1p_Shl23p_Lst1p_Bet1p_Bos1p_complex Pre budding complex forming for soluble proteins (PAS_chr3_1201_COPII_TransM_ERGL1B_sec_Sec12p_Sar1p_Shl23p_Lst1p_Bet1p_Bos1p_complex)
   H2O + GTP + PAS_chr3_1201 → Phosphate + H+ + GDP + PAS_chr3_1201_COP_coated  (endoplasmic reticulum)

7098. PAS_chr3_1201 Mature (PAS_chr3_1201_Mature)
   PAS_chr3_1201 → PAS_chr3_1201_mature  (Golgi)